One subsystem of Model Exported from COBRA Toolbox (hongzhonglu/yeast_GEM_multi_omics_analysis), a genome-scale metabolic model of Saccharomyces cerevisiae S288C: 16 reactions and 13 genes.

reaction | equation | compartment | EC | gene rule | PMID
aldehyde dehydrogenase (indole-3-acetaldehyde, NAD) | H2O + indol-3-ylacetaldehyde + NAD → 2 H+ + indole-3-acetate + NADH | cytoplasm | - | ALD4 | -
aldehyde dehydrogenase (indole-3-acetaldehyde, NADP) | H2O + indol-3-ylacetaldehyde + NADP(+) → 2 H+ + indole-3-acetate + NADPH | cytoplasm | - | ALD5 or ALD4 | -
indole-3-pyruvate decarboxylase | H+ + indole-3-pyruvate → carbon dioxide + indol-3-ylacetaldehyde | cytoplasm | - | PDC6 or PDC1 or PDC5 | -
aldehyde dehydrogenase (indole-3-acetaldehyde, NADP) | H2O + indol-3-ylacetaldehyde + NADP(+) → 2 H+ + indole-3-acetate + NADPH | cytoplasm | - | ALD6 | -
Indole-3-acetaldehyde:NAD+ oxidoreductase | H2O + indol-3-ylacetaldehyde + NAD → 2 H+ + indole-3-acetate + NADH | cytoplasm | - | HFD1 | -
L-tryptophan:oxygen 2,3-oxidoreductase (decyclizing) | L-tryptophan + oxygen → N-formyl-L-kynurenine | cytoplasm | - | BNA2 | -
N-formyl-L-kynurenine amidohydrolase | H2O + N-formyl-L-kynurenine → formate + H+ + L-kynurenine | cytoplasm | - | BNA7 | -
kynurenine 3-monooxygenase | H+ + L-kynurenine + NADPH + oxygen → 3-hydroxy-L-kynurenine + H2O + NADP(+) | cytoplasm | - | BNA4 | -
3-hydroxy-L-kynurenine hydrolase | 3-hydroxy-L-kynurenine + H2O → 3-hydroxyanthranilate + H+ + L-alanine | cytoplasm | - | BNA5 | -
3-hydroxyanthranilate 3,4-dioxygenase | 3-hydroxyanthranilate + oxygen → 2-amino-3-carboxymuconate-6-semialdehyde | cytoplasm | - | BNA1 | -
spontaneous 2-amino-3-carboxymuconate-6-semialdehyde to quinolinate | 2-amino-3-carboxymuconate-6-semialdehyde → H+ + H2O + quinolinate | cytoplasm | - | - | -
kynurenine aminotransferase | L-kynurenine + pyruvate ⇌ H2O + L-alanine + kynurenic acid | cytoplasm | - | BNA3 | -
spontaneous kynurenic acid to quinaldic acid | 2 H+ + NADPH + kynurenic acid → H2O + NADP(+) + quinaldic acid | cytoplasm | - | - | -
3-hydroxykynurenine aminotransferase (2-oxoglutarate) | 2-oxoglutarate + 3-hydroxy-L-kynurenine → H2O + L-glutamate + xanthurenate | cytoplasm | - | BNA3 | -
kynurenine aminotransferase (2-oxoglutarate) | 2-oxoglutarate + L-kynurenine → L-glutamate + 4-(2-aminophenyl)-2,4-dioxobutanoate | cytoplasm | - | BNA3 | -
5-Hydroxyindoleacetaldehyde:NAD+ oxidoreductase | H2O + NAD + 5-Hydroxyindoleacetaldehyde ⇌ 2 H+ + NADH + 5-Hydroxyindoleacetate | cytoplasm | - | HFD1 | -

Genes: BNA5, BNA1, ALD4, ALD6, ALD5, PDC6, PDC1, PDC5, BNA4, BNA2, BNA7, BNA3, HFD1

Subsystem: Tryptophan metabolism